Phenylalanine metabolism in Prevotella bryantii C21a
Subsystem of AGORA2 Prevotella bryantii C21a, a genome-scale metabolic model of Prevotella bryantii C21a, version 2.01. It holds 11 reactions and 12 genes.
Reactions are grouped by the subsystem they have in other AGORA2 strains.

- D-Erythrose 4-phosphate + H2O + Phosphoenolpyruvate -> 2-Dehydro-3-deoxy-D-arabino-heptonate 7-phosphate + phosphate in the cytoplasm. 3-deoxy-D-arabino-heptulosonate 7-phosphate synthetase (EC 4.1.2.15), encoded by unknown gene and g.208709.CDS.232 and unknown gene. MetaNetX MNXR1486.
- 2-Dehydro-3-deoxy-D-arabino-heptonate 7-phosphate -> 3-Dehydroquinate + phosphate in the cytoplasm. 3-dehydroquinate synthase (EC 4.2.3.4), encoded by g.208709.CDS.228. MetaNetX MNXR1594.
- 3-Dehydroquinate -> 3-Dehydroshikimate + H2O in the cytoplasm. 3-dehydroquinate dehydratase, irreversible (EC 4.2.1.10), encoded by g.208709.CDS.1201. MetaNetX MNXR55233.
- 3-Dehydroshikimate + H+ + NADPH <-> NADP+ + Shikimate in the cytoplasm. shikimate dehydrogenase (EC 1.1.1.25), encoded by g.208709.CDS.334. MetaNetX MNXR55917.
- ATP + Shikimate -> ADP + H+ + Shikimate 5-phosphate in the cytoplasm. shikimate kinase (EC 2.7.1.71), encoded by g.208709.CDS.1402. MetaNetX MNXR4842.
- Phosphoenolpyruvate + Shikimate 5-phosphate <-> 5-O-(1-Carboxyvinyl)-3-phosphoshikimate + phosphate in the cytoplasm. 3-phosphoshikimate 1-carboxyvinyltransferase (EC 2.5.1.19), encoded by g.208709.CDS.1327. MetaNetX MNXR4464.
- 5-O-(1-Carboxyvinyl)-3-phosphoshikimate -> chorismate + phosphate in the cytoplasm. chorismate synthase (EC 4.2.3.5), encoded by g.208709.CDS.754. MetaNetX MNXR1160.
- chorismate -> Prephenate in the cytoplasm. chorismate mutase (EC 5.4.99.5), no gene assigned. MetaNetX MNXR1159.
- L-Arogenate + Oxaloacetate <-> L-aspartate + Prephenate in the cytoplasm. L-arogenate:2-oxoglutarate aminotransferase (EC 2.6.1.57), encoded by g.208709.CDS.93. MetaNetX MNXR8691.
- H+ + Prephenate -> CO2 + H2O + keto-phenylpyruvate in the cytoplasm. prephenate dehydratase (EC 4.2.1.51), encoded by g.208709.CDS.893 or g.208709.CDS.2434. MetaNetX MNXR4404.
- 2-Oxoglutarate + L-phenylalanine <-> L-glutamate + keto-phenylpyruvate in the cytoplasm. Phenylalanine Transaminase (EC 2.6.1.1, 2.6.1.42, 2.6.1.5, 2.6.1.57, 2.6.1.58, 2.6.1.9), encoded by g.208709.CDS.93 or (unknown gene and (g.208709.CDS.1213 or g.208709.CDS.711)). Rhea 25155; KEGG R00694; MetaNetX MNXR102631.

Genes: g.208709.CDS.754, g.208709.CDS.232, g.208709.CDS.228, g.208709.CDS.1201, g.208709.CDS.93, g.208709.CDS.1213, g.208709.CDS.711, g.208709.CDS.893, g.208709.CDS.2434, g.208709.CDS.1327, g.208709.CDS.334, g.208709.CDS.1402